One subsystem of 180_genome (pavan-kumar-s/community_modelling), a genome-scale metabolic model of an organism or community that the file does not name: 3 reactions and 5 genes.

- 2 Acetyl-CoA <=> CoA + Acetoacetyl-CoA in the cytosol. Acetyl-CoA:acetyl-CoA C-acetyltransferase (EC 2.3.1.16, 2.3.1.9), encoded by NODE_1_477156_478352 or NODE_1_1664651_1663479.
- Acetyl-CoA + Butyryl-CoA <=> CoA + 3-Oxohexanoyl-CoA in the cytosol. butanoyl-CoA:acetyl-CoA C-butanoyltransferase (EC 2.3.1.9, 2.3.1.16), encoded by NODE_1_1664645_1663482 or NODE_1_477156_478349.
- ATP + Glycerate => H+ + ADP + 2-Phospho-D-glycerate in the cytosol. ATP:(R)-glycerate 2-phosphotransferase (EC 2.7.1.31), encoded by NODE_2_270481_269369.

Subsystem: 2-deoxy-D-ribose degradation II